One subsystem of Path2Models BMID000000140609, a genome-scale metabolic model of Corynebacterium kroppenstedtii (strain DSM 44385 / CCUG 35717): 80 reactions and 107 genes.
The model assigns no subsystems; reactions are grouped by the KEGG pathway of their KEGG reaction, so a group may be only a fragment of its pathway. Arrows are two-way because the pipeline did not curate directions.

1. ATP:pyruvate 2-O-phosphotransferase, EC 2.7.1.40
   pyruvate + ATP <=> H(+) + ADP + phosphoenolpyruvate  (intracellular)
   Genes: CKROP_RS00580 or pyk or ndk or MetaCyc_GI7D_116_MONOMER or MetaCyc_GI7D_786_MONOMER

2. GTP:pyruvate 2-O-phosphotransferase, EC 2.7.1.40
   H(+) + pyruvate + GTP <=> H(+) + GDP(2-) + phosphoenolpyruvate  (intracellular)
   Genes: CKROP_RS00580 or pyk or ndk

3. 2'-Deoxyguanosine 5'-diphosphate:oxidized-thioredoxin 2'-oxidoreductase, EC 1.17.4.1
   thioredoxin + GDP(2-) <=> thioredoxin disulfide + H2O + dGDP  (intracellular)
   Genes: nrdF or nrdF or nrdE

4. ATP:dGMP phosphotransferase, EC 2.7.4.12, 2.7.4.8
   dGDP + ADP <=> ATP + dGMP(2-)  (intracellular)
   Genes: gmk

5. 2'-Deoxyguanosine 5'-triphosphate diphosphohydrolase, EC 3.5.4.25, 3.6.1.-, 3.6.1.19, 3.6.1.23, 3.6.1.55, 3.6.1.56
   H2O + dGTP(3-) <=> H(+) + diphosphate(3-) + dGMP(2-)  (intracellular)
   Genes: CKROP_RS06950

6. 5-phosphoribosylamine:diphosphate phospho-alpha-D-ribosyltransferase (glutamate-amidating), EC 2.4.2.14
   H2O + L-glutamine zwitterion + 5-phosphoribosyl diphosphate <=> diphosphate(3-) + 5-phosphonato-D-ribosylaminium(1-) + L-glutamate  (intracellular)
   Genes: purF or MetaCyc_GI7D_379_MONOMER

7. Xanthosine-5'-phosphate:L-glutamine amido-ligase (AMP-forming), EC 6.3.4.1, 6.3.5.2
   H2O + 5'-xanthylate(2-) + ATP + L-glutamine zwitterion <=> 2 H(+) + diphosphate(3-) + GMP(3-) + AMP + L-glutamate  (intracellular)
   Genes: guaA or CKROP_RS04640 or CKROP_RS06925 or MetaCyc_GI7D_699_MONOMER or MetaCyc_GI7D_933_MONOMER or MetaCyc_GI7D_320_MONOMER

8. 5'-Phosphoribosylformylglycinamide:L-glutamine amido-ligase (ADP-forming), EC 6.3.5.3
   H2O + ATP + L-glutamine zwitterion + N(2)-formyl-N(1)-(5-phospho-D-ribosyl)glycinamide(2-) <=> H(+) + 2-(Formamido)-N1-(5-prime-phosphoribosyl)acetamidine + ADP + L-glutamate + phosphate  (intracellular)
   Genes: purS or purQ or purL or MetaCyc_GI7D_372_MONOMER or MetaCyc_GI7D_373_MONOMER

9. 2-(Formamido)-N1-(5-phosphoribosyl)acetamidine cyclo-ligase (ADP-forming), EC 6.3.3.1
   H(+) + ATP + 2-(Formamido)-N1-(5-prime-phosphoribosyl)acetamidine <=> H(+) + 5-amino-1-(5-phosphonato-D-ribosyl)imidazol-3-ium + ADP + phosphate  (intracellular)
   Genes: purM or MetaCyc_GI7D_380_MONOMER

10. 5-amino-1-(5-phospho-D-ribosyl)imidazole:carbon-dioxide ligase (ADP-forming), EC 6.3.4.18
   2 H(+) + 5-carboxylatoamino-1-(5-O-phosphonato-D-ribosyl)imidazole(3-) + ADP + phosphate <=> ATP + 5-amino-1-(5-phosphonato-D-ribosyl)imidazol-3-ium + bicarbonate  (intracellular)
   Genes: CKROP_RS07550 or MetaCyc_GI7D_1512_MONOMER

11. 1-(5-phospho-D-ribosyl)-5-amino-4-imidazolecarboxylate carboxy-lyase, EC 4.1.1.21
   2 H(+) + 5-amino-1-(5-phosphonato-D-ribosyl)imidazole-4-carboxylate <=> CO(2) + 5-amino-1-(5-phosphonato-D-ribosyl)imidazol-3-ium  (intracellular)
   Genes: MetaCyc_GI7D_1511_MONOMER or MetaCyc_GI7D_1512_MONOMER

12. Urea amidohydrolase, EC 3.5.1.5
   2 H(+) + urea + H2O <=> CO(2) + 2 NH4(+)  (intracellular)
   Genes: ureC or CKROP_RS03965 or MetaCyc_GI7D_793_MONOMER or MetaCyc_GI7D_795_MONOMER

13. ATP:carbamate phosphotransferase, EC 2.7.2.2
   2 H(+) + carbamoyl phosphate(2-) + ADP <=> CO(2) + NH4(+) + ATP  (intracellular)

14. Deoxyadenosine aminohydrolase, EC 3.5.4.17, 3.5.4.4
   H(+) + H2O + 2'-deoxyadenosine <=> NH4(+) + 2'-deoxyinosine  (intracellular)
   Genes: CKROP_RS07690 or MetaCyc_GI7D_203_MONOMER or MetaCyc_GI7D_1540_MONOMER

15. Deoxyinosine:orthophosphate ribosyltransferase, EC 2.4.2.1, 2.4.2.4
   hypoxanthine + 2-deoxy-alpha-D-ribose 1-phosphate(2-) <=> phosphate + 2'-deoxyinosine  (intracellular)
   Genes: deoD

16. Adenosine aminohydrolase, EC 3.5.4.4
   H(+) + H2O + adenosine <=> NH4(+) + inosine  (intracellular)
   Genes: CKROP_RS07690 or MetaCyc_GI7D_203_MONOMER or MetaCyc_GI7D_1540_MONOMER

17. inosine:phosphate alpha-D-ribosyltransferase, EC 2.4.2.1, 2.4.2.15, 2.4.2.44
   hypoxanthine + alpha-D-ribose 1-phosphate(2-) <=> inosine + phosphate  (intracellular)
   Genes: deoD

18. Inosine ribohydrolase, EC 3.2.2.1, 3.2.2.2, 3.2.2.8
   H2O + inosine <=> hypoxanthine + beta-D-ribose  (intracellular)
   Genes: CKROP_RS08525

19. Adenosine ribohydrolase, EC 3.2.2.1, 3.2.2.7, 3.2.2.8
   H2O + adenosine <=> adenine + beta-D-ribose  (intracellular)
   Genes: CKROP_RS08525 or deoD

20. Guanosine ribohydrolase, EC 3.2.2.1, 3.2.2.2, 3.2.2.8
   H2O + guanosine <=> guanine + beta-D-ribose  (intracellular)
   Genes: CKROP_RS08525

21. Xanthosine ribohydrolase, EC 3.2.2.1
   H2O + xanthosine <=> 9H-xanthine + beta-D-ribose  (intracellular)
   Genes: CKROP_RS08525

22. Xanthosine:orthophosphate ribosyltransferase, EC 2.4.2.-, 2.4.2.1
   9H-xanthine + alpha-D-ribose 1-phosphate(2-) <=> xanthosine + phosphate  (intracellular)
   Genes: deoD or MetaCyc_GI7D_397_MONOMER

23. Xanthosine 5'-phosphate phosphohydrolase, EC 3.1.3.5
   H2O + 5'-xanthylate(2-) <=> xanthosine + phosphate  (intracellular)

24. XMP:pyrophosphate phosphoribosyltransferase, EC 2.4.2.22, 2.4.2.8
   9H-xanthine + 5-phosphoribosyl diphosphate <=> diphosphate(3-) + 5'-xanthylate(2-)  (intracellular)
   Genes: hpt

25. ATP diphosphate-lyase (cyclizing; 3',5'-cyclic-AMP-forming), EC 4.6.1.1
   ATP <=> diphosphate(3-) + 3',5'-cyclic AMP(1-)  (intracellular)
   Genes: CKROP_RS09720 or MetaCyc_GI7D_1948_MONOMER

26. ATP:polynucleotide adenylyltransferase, EC 2.7.7.19, 2.7.7.48, 2.7.7.6
   ATP + A 3'-phosphopolynucleotide <=> diphosphate(3-) + A 3'-phosphopolynucleotide  (intracellular)
   Genes: rpoZ or CKROP_RS08755 or CKROP_RS09145 or rpoB

27. polyribonucleotide:phosphate adenylyltransferase, EC 2.7.7.8
   A 3'-phosphopolynucleotide + phosphate <=> A 3'-phosphopolynucleotide + ADP  (intracellular)
   Genes: CKROP_RS05595

28. polyribonucleotide:phosphate guanylyltransferase, EC 2.7.7.8
   A 3'-phosphopolynucleotide + phosphate <=> GDP(2-) + A 3'-phosphopolynucleotide  (intracellular)
   Genes: CKROP_RS05595

29. GTP:RNA guanylyltransferase (DNA-directed), EC 2.7.7.48, 2.7.7.6
   A 3'-phosphopolynucleotide + GTP <=> diphosphate(3-) + A 3'-phosphopolynucleotide  (intracellular)
   Genes: rpoZ or CKROP_RS08755 or CKROP_RS09145 or rpoB

30. Deoxyadenosine 5'-triphosphate:DNA deoxynucleotidyltransferase (DNA-directed), EC 2.7.7.7
   diphosphate(3-) + DNA <=> dATP + DNA  (intracellular)
   Genes: dnaN or CKROP_RS11035 or CKROP_RS10470 or CKROP_RS03520 or dnaE or CKROP_RS10660 or polA or CKROP_RS06080 or CKROP_RS06215 or holA or CKROP_RS09715

31. ATP:dADP phosphotransferase, EC 2.7.4.6
   ATP + dADP <=> dATP + ADP  (intracellular)
   Genes: ndk or CKROP_RS00580 or pyk or MetaCyc_GI7D_1350_MONOMER

32. dATP:pyruvate 2-O-phosphotransferase, EC 2.7.1.40
   pyruvate + dATP <=> H(+) + dADP + phosphoenolpyruvate  (intracellular)
   Genes: CKROP_RS00580 or pyk or ndk

33. 2'-Deoxyadenosine 5'-diphosphate:oxidized-thioredoxin 2'-oxidoreductase, EC 1.17.4.1
   thioredoxin + ADP <=> thioredoxin disulfide + H2O + dADP  (intracellular)
   Genes: nrdF or nrdF or nrdE or MetaCyc_GI7D_17_MONOMER or MetaCyc_GI7D_1402_MONOMER or MetaCyc_GI7D_1404_MONOMER

34. ATP:dAMP phosphotransferase, EC 2.7.4.11, 2.7.4.3
   dADP + ADP <=> ATP + dAMP  (intracellular)
   Genes: CKROP_RS08825

35. dGTP:pyruvate 2-O-phosphotransferase, EC 2.7.1.40
   pyruvate + dGTP(3-) <=> H(+) + dGDP + phosphoenolpyruvate  (intracellular)
   Genes: CKROP_RS00580 or pyk or ndk

36. ATP:dGDP phosphotransferase, EC 2.7.4.6
   H(+) + ATP + dGDP <=> dGTP(3-) + ADP  (intracellular)
   Genes: ndk or CKROP_RS00580 or pyk or MetaCyc_GI7D_1350_MONOMER

37. Deoxyguanosine 5'-triphosphate:DNA deoxynucleotidyltransferase (DNA-directed), EC 2.7.7.7
   diphosphate(3-) + DNA <=> dGTP(3-) + DNA  (intracellular)
   Genes: dnaN or CKROP_RS11035 or CKROP_RS10470 or CKROP_RS03520 or dnaE or CKROP_RS10660 or polA or CKROP_RS06080 or CKROP_RS06215 or holA or CKROP_RS09715

38. dGTP triphosphohydrolase, EC 3.1.5.1
   H2O + dGTP(3-) <=> H(+) + triphosphate(4-) + 2'-deoxyguanosine  (intracellular)
   Genes: CKROP_RS03230 or MetaCyc_GI7D_651_MONOMER

39. Deoxyguanosine:orthophosphate ribosyltransferase, EC 2.4.2.1, 2.4.2.4
   guanine + 2-deoxy-alpha-D-ribose 1-phosphate(2-) <=> 2'-deoxyguanosine + phosphate  (intracellular)
   Genes: deoD

40. AMP:diphosphate phospho-D-ribosyltransferase, EC 2.4.2.7, 2.4.2.8
   adenine + 5-phosphoribosyl diphosphate <=> diphosphate(3-) + AMP  (intracellular)
   Genes: CKROP_RS05050 or MetaCyc_GI7D_1014_MONOMER

41. Xanthosine-5'-phosphate:ammonia ligase (AMP-forming), EC 6.3.4.1, 6.3.5.2
   2 H(+) + diphosphate(3-) + GMP(3-) + AMP <=> NH4(+) + 5'-xanthylate(2-) + ATP  (intracellular)
   Genes: guaA or CKROP_RS04640 or CKROP_RS06925 or MetaCyc_GI7D_320_MONOMER

42. IMP:NAD+ oxidoreductase, EC 1.1.1.205
   H(+) + NADH(2-) + 5'-xanthylate(2-) <=> IMP(2-) + H2O + NAD(+)  (intracellular)
   Genes: CKROP_RS00975 or guaB or CKROP_RS01545 or MetaCyc_GI7D_200_MONOMER or MetaCyc_GI7D_319_MONOMER or MetaCyc_GI7D_318_MONOMER

43. IMP:L-aspartate ligase (GDP-forming), EC 6.3.4.4
   H(+) + IMP(2-) + L-aspartate(1-) + GTP <=> 2 H(+) + GDP(2-) + N(6)-(1,2-dicarboxylatoethyl)-AMP(4-) + phosphate  (intracellular)
   Genes: CKROP_RS08560 or MetaCyc_GI7D_1712_MONOMER

44. N6-(1,2-dicarboxyethyl)AMP AMP-lyase (fumarate-forming), EC 4.3.2.2
   AMP + fumarate(2-) <=> N(6)-(1,2-dicarboxylatoethyl)-AMP(4-)  (intracellular)
   Genes: purB or MetaCyc_GI7D_362_MONOMER

45. ATP:GMP phosphotransferase, EC 2.7.4.8
   H(+) + GMP(3-) + ATP <=> GDP(2-) + ADP  (intracellular)
   Genes: gmk or MetaCyc_GI7D_977_MONOMER

46. ATP:GDP phosphotransferase, EC 2.7.4.6, 2.7.4.8
   H(+) + GTP + ADP <=> ATP + GDP(2-)  (intracellular)
   Genes: ndk or CKROP_RS00580 or pyk or MetaCyc_GI7D_1350_MONOMER

47. GTP phosphohydrolase, EC 3.6.1.15, 3.6.1.3, 3.6.1.5, 3.6.5.-, 3.6.5.1, 3.6.5.2, 3.6.5.3, 3.6.5.4, 3.6.5.5, 3.6.5.6, 3.6.5.n1
   H(+) + H2O + GTP <=> H(+) + GDP(2-) + phosphate  (intracellular)
   Genes: MetaCyc_GI7D_1345_MONOMER or MetaCyc_GI7D_1825_MONOMER or MetaCyc_GI7D_1826_MONOMER

48. guanosine-3',5'-bis(diphosphate) 3'-diphosphohydrolase, EC 3.1.7.2
   H(+) + guanosine 3',5'-bis(diphosphate) + H2O <=> diphosphate(3-) + GDP(2-)  (intracellular)
   Genes: MetaCyc_GI7D_1013_MONOMER

49. IMP:diphosphate phospho-D-ribosyltransferase, EC 2.4.2.8
   hypoxanthine + 5-phosphoribosyl diphosphate <=> diphosphate(3-) + IMP(2-)  (intracellular)
   Genes: hpt or MetaCyc_GI7D_1634_MONOMER

50. Inosine 5'-triphosphate pyrophosphohydrolase, EC 3.6.1.-, 3.6.1.19, 3.6.1.8
   H2O + ITP(3-) <=> H(+) + diphosphate(3-) + IMP(2-)  (intracellular)
   Genes: CKROP_RS06950

51. IMP 1,2-hydrolase (decyclizing), EC 2.1.2.3, 3.5.4.10
   IMP(2-) + H2O <=> 5-formamido-1-(5-phospho-D-ribosyl)imidazole-4-carboxamide(2-)  (intracellular)
   Genes: purH or MetaCyc_GI7D_475_MONOMER

52. 10-Formyltetrahydrofolate:5'-phosphoribosyl-5-amino-4-imidazolecarboxamide formyltransferase, EC 2.1.2.3
   10-formyltetrahydrofolate(2-) + 5-amino-1-(5-phospho-D-ribosyl)imidazole-4-carboxamide(2-) <=> 5-formamido-1-(5-phospho-D-ribosyl)imidazole-4-carboxamide(2-) + (6S)-5,6,7,8-tetrahydrofolate  (intracellular)
   Genes: purH or purN or CKROP_RS03020 or purT or MetaCyc_GI7D_475_MONOMER

53. 5-formaminoimidazole-4-carboxamide-1-beta-D-ribofuranosyl 5'-monophosphate synthetase, EC 6.3.4.-
   ATP + 5-amino-1-(5-phospho-D-ribosyl)imidazole-4-carboxamide(2-) + formate <=> 5-formamido-1-(5-phospho-D-ribosyl)imidazole-4-carboxamide(2-) + ADP + phosphate  (intracellular)
   Genes: purH

54. 10-Formyltetrahydrofolate:5'-phosphoribosylglycinamide formyltransferase, EC 2.1.2.2
   H(+) + N(2)-formyl-N(1)-(5-phospho-D-ribosyl)glycinamide(2-) + (6S)-5,6,7,8-tetrahydrofolate <=> 10-formyltetrahydrofolate(2-) + N(1)-(5-phospho-D-ribosyl)glycinamide(1-)  (intracellular)
   Genes: purN or purT or purH or CKROP_RS03020 or MetaCyc_GI7D_474_MONOMER

55. 5-Phospho-D-ribosylamine:glycine ligase (ADP-forming), EC 6.3.4.13
   H(+) + N(1)-(5-phospho-D-ribosyl)glycinamide(1-) + ADP + phosphate <=> glycine + ATP + 5-phosphonato-D-ribosylaminium(1-)  (intracellular)
   Genes: MetaCyc_GI7D_360_MONOMER

56. 5'-Inosinate phosphoribohydrolase, EC 3.2.2.12
   hypoxanthine + D-ribose 5-phosphate <=> IMP(2-) + H2O  (intracellular)
   Genes: hpt

57. GMP:diphosphate 5-phospho-alpha-D-ribosyltransferase, EC 2.4.2.22, 2.4.2.7, 2.4.2.8
   guanine + 5-phosphoribosyl diphosphate <=> diphosphate(3-) + GMP(3-)  (intracellular)
   Genes: hpt or CKROP_RS05050 or MetaCyc_GI7D_1634_MONOMER

58. GTP diphosphohydrolase (diphosphate-forming), EC 3.5.4.25, 3.6.1.19, 3.6.1.55, 3.6.1.8, 3.6.1.9
   H2O + GTP <=> H(+) + diphosphate(3-) + GMP(3-)  (intracellular)
   Genes: CKROP_RS06950

59. ATP:sulfate adenylyltransferase, EC 2.7.7.4
   H(+) + ATP + sulfate <=> diphosphate(3-) + adenosine 5'-phosphosulfate  (intracellular)
   Genes: CKROP_RS08350 or cysD or MetaCyc_GI7D_1671_MONOMER or MetaCyc_GI7D_1672_MONOMER

60. ATP:adenylylsulfate 3'-phosphotransferase, EC 2.7.1.25
   H(+) + 3'-phosphoadenosine-5'-phosphosulfate + ADP <=> adenosine 5'-phosphosulfate + ATP  (intracellular)
   Genes: CKROP_RS02275 or MetaCyc_GI7D_1671_MONOMER

61. XTP pyrophosphohydrolase, EC 3.6.1.-, 3.6.1.19
   H(+) + diphosphate(3-) + 5'-xanthylate(2-) <=> XTP(3-) + H2O  (intracellular)
   Genes: CKROP_RS06950 or MetaCyc_GI7D_1392_MONOMER

62. 2'-Deoxyinosine-5'-triphosphate pyrophosphohydrolase, EC 3.6.1.-, 3.6.1.19
   dITP + H2O <=> H(+) + diphosphate(3-) + dIMP  (intracellular)
   Genes: CKROP_RS06950

63. GTP diphosphate-lyase (cyclizing; 3',5'-cyclic-GMP-forming), EC 4.6.1.1, 4.6.1.2
   diphosphate(3-) + 3',5'-cyclic GMP(1-) <=> GTP  (intracellular)
   Genes: CKROP_RS09720

64. 1-(5'-Phosphoribosyl)-5-amino-4-imidazolecarboxamide:pyrophosphate phosphoribosyltransferase, EC 2.4.2.7
   5-phosphoribosyl diphosphate + 5-amino-4-imidazolecarboxyamide <=> diphosphate(3-) + 5-amino-1-(5-phospho-D-ribosyl)imidazole-4-carboxamide(2-)  (intracellular)
   Genes: CKROP_RS05050

65. 1-(5'-Phosphoribosyl)-5-amino-4-(N-succinocarboxamide)-imidazole AMP-lyase, EC 4.3.2.2
   (2S)-2-[5-amino-1-(5-O-phosphonato-beta-D-ribosyl)imidazole-4-carboxamido]succinate <=> 5-amino-1-(5-phospho-D-ribosyl)imidazole-4-carboxamide(2-) + fumarate(2-)  (intracellular)
   Genes: purB or MetaCyc_GI7D_362_MONOMER

66. guanosine:phosphate alpha-D-ribosyltransferase, EC 2.4.2.1, 2.4.2.15
   guanine + alpha-D-ribose 1-phosphate(2-) <=> guanosine + phosphate  (intracellular)
   Genes: deoD or MetaCyc_GI7D_397_MONOMER

67. Adenosine:phosphate alpha-D-ribosyltransferase, EC 2.4.2.1, 2.4.2.28
   adenosine + phosphate <=> adenine + alpha-D-ribose 1-phosphate(2-)  (intracellular)
   Genes: deoD or CKROP_RS08525

68. Deoxyadenosine:orthophosphate ribosyltransferase, EC 2.4.2.1, 2.4.2.4
   adenine + 2-deoxy-alpha-D-ribose 1-phosphate(2-) <=> 2'-deoxyadenosine + phosphate  (intracellular)
   Genes: deoD

69. D-Ribose 1,5-phosphomutase, EC 5.4.2.2, 5.4.2.7
   alpha-D-ribose 1-phosphate(2-) <=> D-ribose 5-phosphate  (intracellular)
   Genes: pgm

70. ATP:D-ribose-5-phosphate diphosphotransferase, EC 2.7.6.1
   H(+) + AMP + 5-phosphoribosyl diphosphate <=> ATP + D-ribose 5-phosphate  (intracellular)
   Genes: CKROP_RS02680 or MetaCyc_GI7D_541_MONOMER

71. ADP-ribose ribophosphohydrolase, EC 3.6.1.-, 3.6.1.13, 3.6.1.21, 3.6.1.53
   H2O + ADP-D-ribose <=> 2 H(+) + AMP + D-ribose 5-phosphate  (intracellular)
   Genes: CKROP_RS04210

72. 1-(5-Phosphoribosyl)-5-amino-4-carboxyimidazole:L-aspartate ligase (ADP-forming), EC 6.3.2.6
   H(+) + (2S)-2-[5-amino-1-(5-O-phosphonato-beta-D-ribosyl)imidazole-4-carboxamido]succinate + ADP + phosphate <=> ATP + L-aspartate(1-) + 5-amino-1-(5-phosphonato-D-ribosyl)imidazole-4-carboxylate  (intracellular)
   Genes: CKROP_RS01780 or MetaCyc_GI7D_364_MONOMER or MetaCyc_GI7D_371_MONOMER

73. 5-carboxyamino-1-(5-phospho-D-ribosyl)imidazole carboxymutase, EC 5.4.99.18
   5-amino-1-(5-phosphonato-D-ribosyl)imidazole-4-carboxylate <=> 5-carboxylatoamino-1-(5-O-phosphonato-D-ribosyl)imidazole(3-)  (intracellular)
   Genes: purE or MetaCyc_GI7D_1511_MONOMER

74. ATP:ADP phosphatransferase, EC 2.4.2.12, 2.7.4.6, 3.6.4.10
   ATP + ADP <=> ATP + ADP  (intracellular)
   Genes: ndk or CKROP_RS00580 or pyk

75. ATP:AMP phosphotransferase, EC 2.7.4.3
   AMP + ATP <=> 2 ADP  (intracellular)
   Genes: CKROP_RS08825 or MetaCyc_GI7D_1767_MONOMER

76. ATP:IDP phosphotransferase, EC 2.7.4.6
   H(+) + ATP + IDP <=> ITP(3-) + ADP  (intracellular)
   Genes: ndk

77. guanosine 3'-diphosphate 5'-triphosphate 5'-phosphohydrolase, EC 3.6.1.11, 3.6.1.40
   2 H(+) + guanosine 3',5'-bis(diphosphate) + phosphate <=> H(+) + guanosine 3'-diphosphate 5'-triphosphate + H2O  (intracellular)
   Genes: ckrop_0553 or CKROP_RS09455

78. ATP:GTP 3'-diphosphotransferase, EC 2.7.6.5
   H(+) + AMP + guanosine 3'-diphosphate 5'-triphosphate <=> ATP + GTP  (intracellular)
   Genes: CKROP_RS05045 or MetaCyc_GI7D_1013_MONOMER

79. ATP:dIDP phosphotransferase, EC 2.7.4.6
   dIDP + ATP <=> dITP + ADP  (intracellular)
   Genes: ndk

80. ATP phosphohydrolase, EC 3.6.3.6
   H2O + ATP <=> H(+) + ADP + phosphate  (intracellular)
   Genes: MetaCyc_GI7D_1297_MONOMER

Subsystem: Purine metabolism